Phospholipid Biosynthesis CL(10:0/16:1(9Z)/20:0/22:0) (PW757135)

Organism: Escherichia coli
Category: Metabolic

Summary:
Phospholipids are membrane components in E. coli. The major phospholipids of E. coli are phosphatidylethanolamine, phosphatidylglycerol and cardiolipin. All phospholipids contain sn-glycerol-3-phosphate esterified with fatty acids at the sn-1 and sn-2 positions. The reaction starts from a glycerone phosphate (dihydroxyacetone phosphate) produced in glycolysis. The glycerone phosphate is transformed to a sn-glycerol 3-phosphate (glycerol 3 phosphate) by NADPH driven glycerol-3-phosphate dehydrogenase. Sn-glycerol 3-phosphate is transformed to a 1-acyl-sn-glycerol 3-phosphate(1-oleyl-2-lyso-phosphatidate , 1-palmitoylglycerol 3-phosphate , 1-stearoyl-sn-glycerol 3-phosphate). This can be achieve by a sn-glycerol-3-phosphate 1-0-acyltransferase that interacts either with a long-chain acyl-CoA or with an acyl-[acp]. The 1-acyl-sn-glycerol 3-phosphate is transformed into a 1,2-diacyl-sn-glycerol 3-phosphate through a 1-acylglycerol-3-phosphate O-acyltransferase. This compound is then converted into a CPD-diacylglycerol through a CTP (phosphatidate cytididyltransferase. CPD-diacylglycerol can be transformed either to a L-1-phosphatidylserine or a L-1-phosphatidylglycerol-phosphate through a phosphatidylserine synthase or a phosphatidylglycerophosphate synthase respectively. The L-1-phosphatidylserine transforms into L-1-phosphatidylethanolamine through a phosphatidylserine decarboxylase, o the other hand L-1-phosphatidylglycerol-phosphate gets transformed into a L-1-phosphatidyl-glycerol through a phosphatidylglycerophosphatase. These 2 products combines produce a cardiolipin and a ethanolamine. The L-1 phosphatidyl-glycerol can also interact with cardiolipin synthase resulting in a glycerol and a cardiolipin.

References:
PMID 26443744